One subsystem of Path2Models BMID000000142087, a genome-scale metabolic model of Bacillus thuringiensis serovar kurstaki str. HD73: 3 reactions and 1 gene.
The model assigns no subsystems; reactions are grouped by the KEGG pathway of their KEGG reaction, so a group may be only a fragment of its pathway. Arrows are two-way because the pipeline did not curate directions.

1. R08042, EC 1.-.-.-
   H2O + 2-hydroxylamino-4,6-dinitrotoluene + 2 NAD(+) <=> 2 H(+) + 2 NADH(2-) + 2,4,6-trinitrotoluene  (intracellular)
   Genes: HD73_3931
   KEGG R08042

2. R08017, EC 1.-.-.-
   2 H(+) + 2 NADH(2-) + 2,4,6-trinitrotoluene <=> 4-hydroxylamino-2,6-dinitrotoluene + H2O + 2 NAD(+)  (intracellular)
   Genes: HD73_3931
   KEGG R08017

3. R08014, EC 1.-.-.-, 1.7.1.-
   2 H(+) + 2,4,6-trinitrotoluene + 2 NADPH <=> 4-hydroxylamino-2,6-dinitrotoluene + H2O + 2 NADP(+)  (intracellular)
   Genes: HD73_3931
   KEGG R08014

Subsystem: Nitrotoluene degradation